# Cardiolipin Biosynthesis CL(10:0/i-12:0/i-14:0/20:0) (SMP0180487)

Organism: Homo sapiens
Category: Metabolic

## Summary
Cardiolipin (CL) is an important component of the inner mitochondrial membrane where it constitutes about 20% of the total lipid composition. It is essential for the optimal function of numerous enzymes that are involved in mitochondrial energy metabolism (Wikipedia). Cardiolipin biosynthesis occurs mainly in the mitochondria, but there also exists an alternative synthesis route for CDP-diacylglycerol that takes place in the endoplasmic reticulum. This second route may supplement this pathway. All membrane-localized enzymes are coloured dark green in the image. First, dihydroxyacetone phosphate (or glycerone phosphate) from glycolysis is used by the cytosolic enzyme glycerol-3-phosphate dehydrogenase [NAD(+)] to synthesize sn-glycerol 3-phosphate. Second, the mitochondrial outer membrane enzyme glycerol-3-phosphate acyltransferase esterifies an acyl-group to the sn-1 position of sn-glycerol 3-phosphate to form 1-acyl-sn-glycerol 3-phosphate (lysophosphatidic acid or LPA). Third, the enzyme 1-acyl-sn-glycerol-3-phosphate acyltransferase converts LPA into phosphatidic acid (PA or 1,2-diacyl-sn-glycerol 3-phosphate) by esterifying an acyl-group to the sn-2 position of the glycerol backbone. PA is then transferred to the inner mitochondrial membrane to continue cardiolipin synthesis. Fourth, magnesium-dependent phosphatidate cytidylyltransferase catalyzes the conversion of PA into CDP-diacylglycerol. Fifth, CDP-diacylglycerol--glycerol-3-phosphate 3-phosphatidyltransferase synthesizes phosphatidylglycerophosphate (PGP). Sixth, phosphatidylglycerophosphatase and protein-tyrosine phosphatase dephosphorylates PGP to form phosphatidylglycerol (PG). Last, cardiolipin synthase catalyzes the synthesis of cardiolipin by transferring a phosphatidyl group from a second CDP-diacylglycerol to PG. It requires a divalent metal cation cofactor.

## Proteins
Glycerol-3-phosphate dehydrogenase [NAD(+)], cytoplasmic (GPD1, P21695); 1-Acyl-sn-glycerol-3-phosphate acyltransferase epsilon (AGPAT5, Q9NUQ2); Phosphatidate cytidylyltransferase 2 (CDS2, O95674); CDP-diacylglycerol--glycerol-3-phosphate 3-phosphatidyltransferase, mitochondrial (PGS1, Q32NB8); Phosphatidylglycerophosphatase and protein-tyrosine phosphatase 1 (PTPMT1, Q8WUK0); Cardiolipin synthase (CRLS1, Q9UJA2); Glycerol-3-phosphate acyltransferase

## Genes in the diagram
GPAM

## Metabolites
Coenzyme A; Cytidine monophosphate; Cytidine triphosphate; Decanoyl-CoA; Dihydroxyacetone phosphate; Glycerol 3-phosphate; Hydrogen Ion; Isododecanoyl-CoA; LysoPA(10:0/0:0); NAD; NADH; PA(10:0/i-12:0); PG(16:0/16:0); Phosphate; Pyrophosphate; Water

## Reactions among these elements
1. Dihydroxyacetone phosphate + NADH => Glycerol 3-phosphate + NAD; catalyst: Glycerol-3-phosphate dehydrogenase [NAD(+)], cytoplasmic (GPD1)
2. Decanoyl-CoA + Glycerol 3-phosphate => Coenzyme A + LysoPA(10:0/0:0); catalyst: Glycerol-3-phosphate acyltransferase (GPAM), glycerol-3-phosphate acyltransferase
3. LysoPA(10:0/0:0) + Isododecanoyl-CoA => Coenzyme A + PA(10:0/i-12:0); catalyst: 1-Acyl-sn-glycerol-3-phosphate acyltransferase epsilon

## References
PMID 16678169, PMID 21173190, PMID 22409430, PMID 16460752, PMID 24549054, PMID 7772607, PMID 14702039, PMID 17974005